KBase model GCF_000009765.2: D-Glutamine and D-glutamate metabolism
Organism: Streptomyces avermitilis MA-4680 = NBRC 14893
3 reactions and 3 genes.
The model file names no subsystems; reactions are grouped by the subsystem or pathway that their identifiers have in BiGG, VMH, KEGG or MetaCyc, so a group may be only a fragment of its pathway.

1. UDP-N-acetylmuramate:L-alanine ligase (ADP-forming) (rxn02286_c0), EC 6.3.2.8
   ATP + L-Alanine + UDP-MurNAc => ADP + Phosphate + H+ + UDP-N-acetylmuramoyl-L-alanine  (cytosol)
   Genes: murC [SAVERM_RS11565]

2. UDP-N-acetylmuramoyl-L-alanine:D-glutamate ligase(ADP-forming) (rxn02008_c0), EC 6.3.2.9
   ATP + D-Glutamate + UDP-N-acetylmuramoyl-L-alanine => ADP + Phosphate + H+ + UDP-N-acetylmuramoyl-L-alanyl-D-glutamate  (cytosol)
   Genes: murD [SAVERM_RS31520]

3. glutamate racemase (rxn00193_c0), EC 5.1.1.3
   L-Glutamate <=> D-Glutamate  (cytosol)
   Genes: SAVERM_RS07590

Genes: murC, murD, SAVERM_RS07590